# Sulfur cycle - Paracoccus zhejiangensis
KEGG pathway pzh01320
Organism: Paracoccus zhejiangensis (Prokaryotes > Bacteria > Alphaproteobacteria > Paracoccus)
Derived from the reference map by orthology, which does not show that the pathway is active here.
Class: Pathway map

Assimilatory sulfate reduction, sulfate => H2S (module M00176, partly present):
Step 1: Sulfate => Adenylyl sulfate. ATP + Sulfate <=> Diphosphate + Adenylyl sulfate (R00529, EC 2.7.7.4). Catalysed by sulfate adenylyltransferase: CX676_02015.
Step 2: Adenylyl sulfate => 3'-Phosphoadenylyl sulfate. Reaction R00509. No gene is listed for this step.
Step 3: 3'-Phosphoadenylyl sulfate => Sulfite. Thioredoxin + 3'-Phosphoadenylyl sulfate <=> Thioredoxin disulfide + Sulfite + Adenosine 3',5'-bisphosphate (R02021, EC 1.8.4.8). Catalysed by phosphoadenosine phosphosulfate reductase: CX676_09190.
Step 4: Sulfite => Hydrogen sulfide. Hydrogen sulfide + 3 NADP+ + 3 H2O <=> Sulfite + 3 NADPH + 3 H+ (R00858, EC 1.8.1.2). Catalysed by sulfite reductase (NADPH) flavoprotein alpha-component: CX676_16440; sulfite reductase (NADPH) hemoprotein beta-component: CX676_09185.

Further reactions:
- Thiosulfate => Sulfate. Thiosulfate + 5 H2O + 8 Ferricytochrome c <=> 2 Sulfate + 8 Ferrocytochrome c + 10 H+ (R10151). Catalysed by sulfur-oxidizing protein SoxY: CX676_13530, CX676_18505; sulfur-oxidizing protein SoxZ: soxZ (CX676_18510).
- Hydrogen sulfide => Sulfur. Hydrogen sulfide + 2 Ferricytochrome c <=> Sulfur + 2 Ferrocytochrome c + 2 H+ (R09499, EC 1.8.2.3). Catalysed by sulfide dehydrogenase [flavocytochrome c] flavoprotein chain: CX676_04050.
- Hydrogen sulfide => L-Cysteine. O-Acetyl-L-serine + Hydrogen sulfide <=> L-Cysteine + Acetate (R00897, EC 2.5.1.47). Catalysed by cysteine synthase: CX676_05830.

Modules complete in this genome:
- Cysteine biosynthesis, serine => cysteine (M00021)
